Pathway: Sulfur cycle - Burkholderia mallei NCTC 10229
KEGG pathway bml01320
Organism: Burkholderia mallei NCTC 10229 (Prokaryotes > Bacteria > Betaproteobacteria > Burkholderia)
Derived from the reference map by orthology, which does not show that the pathway is active here.
Class: Pathway map

Sulfur is one of the six most common chemical elements CHNOPS that constitute living organisms. This map shows a biogeochemical cycle of sulfur compounds and how different microorganisms are responsible for chemical transformations under different environments including atmospheric, hydrospheric and lithospheric environments. Details of chemical reactions and responsible enzymes are shown in map00920 for Sulfur metabolism. Here chemical transformations are represented by KEGG modules, including sulfur reduction from elemental sulfur to hydrogen sulfide by sulfur-reducing bacteria and archaea, sulfide oxidation from hydrogen sulfide to elemental sulfur by sulfur-oxidizing phototrophs, sulfur oxidataion from thiosulfate to sulfate by sulfur-oxidizing chemotrophs, dissimilatory sulfate reduction by sulfate-reducing bacteria and archaea, and assimilatory sulfate reduction by both prokaryotes and eukaryotes excluding animals.

## Assimilatory sulfate reduction, sulfate => H2S (module M00176, complete in this genome)
1) Sulfate => Adenylyl sulfate. ATP + Sulfate <=> Diphosphate + Adenylyl sulfate (R00529, EC 2.7.7.4). Catalysed by sulfate adenylyltransferase subunit 1: cysN (BMA10229_A2941); sulfate adenylyltransferase subunit 2: cysD-1 (BMA10229_A2940), cysD-2 (BMA10229_A3189).
2) Adenylyl sulfate => 3'-Phosphoadenylyl sulfate. ATP + Adenylyl sulfate <=> ADP + 3'-Phosphoadenylyl sulfate (R00509, EC 2.7.1.25). Catalysed by adenylylsulfate kinase: cysC-1 (BMA10229_A2912), BMA10229_A3172.
3) 3'-Phosphoadenylyl sulfate => Sulfite. Thioredoxin + 3'-Phosphoadenylyl sulfate <=> Thioredoxin disulfide + Sulfite + Adenosine 3',5'-bisphosphate (R02021, EC 1.8.4.8). Catalysed by phosphoadenosine phosphosulfate reductase: BMA10229_A2939.
4) Sulfite => Hydrogen sulfide. Hydrogen sulfide + 3 NADP+ + 3 H2O <=> Sulfite + 3 NADPH + 3 H+ (R00858, EC 1.8.1.2). Catalysed by sulfite reductase (NADPH) flavoprotein alpha-component: BMA10229_0340; sulfite reductase (NADPH) hemoprotein beta-component: BMA10229_A0628, cysI (BMA10229_A2937).

## Modules complete in this genome
- Assimilatory sulfate reduction, sulfate => H2S (M00176)
